Organism: Escherichia coli O157:H7
Category: Metabolite Pathway / Metabolic
Propagated by homology from SMP0000925

Description
The biosynthesis of folic acid begins as a product of purine nucleotides de novo biosynthesis pathway. Purine nucleotides are involved in a reaction with water through a GTP cyclohydrolase 1 protein complex, resulting in a hydrogen ion, formic acid and 7,8-dihydroneopterin 3-triphosphate. The latter compound is dephosphorylated through a dihydroneopterin triphosphate pyrophosphohydrolase resulting in the release of a pyrophosphate, hydrogen ion and 7,8-dihydroneopterin 3-phosphate. The latter product reacts with water spontaneously resulting in the release of a phosphate and a 7,8 -dihydroneopterin. 7,8 -dihydroneopterin reacts with a dihydroneopterin aldolase, releasing a glycoaldehyde and 6-hydroxymethyl-7,9-dihydropterin. Continuing, 6-hydroxymethyl-7,9-dihydropterin is phosphorylated with a ATP-driven 6-hydroxymethyl-7,8-dihydropterin pyrophosphokinase resulting in a (2-amino-4-hydroxy-7,8-dihydropteridin-6-yl)methyl diphosphate. Chorismate is metabolized by reacting with L-glutamine through a 4-amino-4-deoxychorismate synthase resulting in L-glutamic acid and 4-amino-4-deoxychorismate. The latter product is then catalyzed via an aminodeoxychorismate lyase resulting in pyruvic acid, hydrogen ion and p-aminobenzoic acid. (2-amino-4-hydroxy-7,8-dihydropteridin-6-yl)methyl diphosphate and p-aminobenzoic acid react with the help of a dihydropteroate synthase resulting in pyrophosphate and 7,8-dihydropteroic acid. This compound then reacts with L-glutamic acid through an ATP driven bifunctional folylpolyglutamate synthease / dihydrofolate synthease resulting in a 7,8-dihydrofolate monoglutamate. 7,8-dihydrofolate monoglutamate is then reduced via a NADPH mediated dihydrofolate reductase resulting in a tetrahydrofate which will continue and become a metabolite of the folate pathway

Pathway: Folate Biosynthesis (SMP0434968)